Organism: Saccharomyces cerevisiae S288C
Source: YMDB

Reactions of these enzymes among the pathway's metabolites
1. PA(12:0/14:0) + Hydrogen Ion + Cytidine triphosphate => Pyrophosphate + CDP-DG(12:0/14:0); enzyme: Phosphatidate cytidylyltransferase (CDS1), Phosphatidate cytidylyltransferase, mitochondrial (TAM41)
2. CDP-DG(12:0/14:0) + Glycerol 3-phosphate => PGP(16:0/16:0) + Hydrogen Ion + Cytidine monophosphate; enzyme: CDP-diacylglycerol--glycerol-3-phosphate 3-phosphatidyltransferase (PGS1)
3. PGP(16:0/16:0) + water => phosphate + PG(16:0/16:0); enzyme: Phosphatidylglycerophosphatase GEP4, mitochondrial (GEP4)
4. PG(16:0/16:0) + CDP-DG(20:1(13Z)/24:1(9Z)) => Cytidine monophosphate + Hydrogen Ion + CL(12:0/14:0/20:1(13Z)/24:1(9Z)); enzyme: Cardiolipin synthase (CRD1)
5. CL(12:0/14:0/20:1(13Z)/24:1(9Z)) => 1-MLCL(0:0/12:0/14:0/20:1(13Z)); enzyme: Cld1p (N1P9W4)
6. 2-MLCL(16:0/16:0/16:0/0:0) => CL(12:0/14:0/20:1(13Z)/24:1(9Z)); enzyme: Taz1p (N1NWI7)

Proteins
Probable 1-acyl-sn-glycerol-3-phosphate acyltransferase (SLC1, YDL052C, P33333); Glycerol-3-phosphate O-acyltransferase 1 (GPT1, YBL011W, P32784); Glycerol-3-phosphate O-acyltransferase 2 (GPT2, YKR067W, P36148); Lysophospholipid acyltransferase (ALE1, YOR175C, Q08548); CDP-diacylglycerol--glycerol-3-phosphate 3-phosphatidyltransferase (PGS1, YCL004W, P25578); Phosphatidate cytidylyltransferase (CDS1, YBR029C, P38221); Cardiolipin synthase (CRD1, YDL142C, Q07560); Lipase 5 (TGL5, YOR081C, Q12043); Lipase 4 (TGL4, YKR089C, P36165); Phosphatidylglycerophosphatase GEP4, mitochondrial (GEP4, YHR100C, P38812); Taz1p (N1NWI7); Cld1p (N1P9W4); Mitochondrial distribution and morphology protein 35 (MDM35, YKL053C-A, O60200); Mitochondrial distribution and morphology protein 10 (MDM10, YAL010C, P18409); Maintenance of mitochondrial morphology protein 1 (MMM1, YLL006W, P41800); Mitochondrial distribution and morphology protein 34 (MDM34, YGL219C, P53083); Phosphatidate cytidylyltransferase, mitochondrial (TAM41, YGR046W, P53230); Protein UPS1, mitochondrial (UPS1, YLR193C, Q05776); Lysophosphatidic acid:oleoyl-CoA acyltransferase 1 (LOA1, YPR139C, Q06508); Mitochondrial distribution and morphology protein 12 (MDM12, YOL009C, Q92328)

Metabolites
Coenzyme A; Glycerol 3-phosphate; Pyrophosphate; LPA(16:0/0:0); Cytidine triphosphate; Palmityl-CoA; Dihydroxyacetone phosphate; Cytidine monophosphate; NADPH; NADP; hexadec-2-enoyl-CoA; palmitoyl-CoA; hydron; water; phosphate; PA(16:0/16:1(9Z)); CL(12:0/14:0/20:1(13Z)/24:1(9Z)); 1-MLCL(0:0/12:0/14:0/20:1(13Z)); 2-MLCL(16:0/16:0/16:0/0:0); CDP-DG(12:0/14:0); CDP-DG(20:1(13Z)/24:1(9Z)); PA(12:0/14:0); PGP(16:0/16:0); PG(16:0/16:0); Glycerone phosphate

Pathway: Cardiolipin Biosynthesis CL(12:0/14:0/20:1(13Z)/24:1(9Z)) (PW006334)